ubiquinol-8 biosynthesis (eukaryotic) in Allocoprococcus comes
Subsystem of 410072.0 (lanl/friendlyNets), a genome-scale metabolic model of Allocoprococcus comes. It holds 3 reactions.
The model file names no subsystems; reactions are grouped by the subsystem or pathway that their identifiers have in BiGG, VMH, KEGG or MetaCyc, so a group may be only a fragment of its pathway.

- NADPH + O2 + H+ + 3-Octaprenyl-4-hydroxybenzoate => 3,4-dihydroxy-5-all-trans-octaprenylbenzoate + H2O + NADP in the cytosol. RXN-9277 (EC 1.14.13.-), no gene assigned.
- S-Adenosyl-L-methionine + 3,4-dihydroxy-5-all-trans-octaprenylbenzoate => S-Adenosyl-homocysteine + H+ + 3-(3,7,11,15,19,23-octamethyltetracosa-2,6,10,14,18,22-hexaenyl) -4-hydroxy-5-methoxy-benzoic acid in the cytosol. 3-octaprenyl-4,5-dihydroxybenzoate methyltransferase (EC 2.1.1.114), no gene assigned.
- 3-(3,7,11,15,19,23-octamethyltetracosa-2,6,10,14,18,22-hexaenyl) -4-hydroxy-5-methoxy-benzoic acid + H+ => CO2 + 2-Octaprenyl-6-methoxyphenol in the cytosol. RXN-9283 (EC 4.1.1.-), no gene assigned.